One subsystem of Path2Models BMID000000141318, a genome-scale metabolic model of Rickettsia prowazekii str. BuV67-CWPP: 1 reaction and 1 gene.
The model assigns no subsystems; reactions are grouped by the KEGG pathway of their KEGG reaction, so a group may be only a fragment of its pathway. Arrows are two-way because the pipeline did not curate directions.

1. UDP-glucose:NAD+ 6-oxidoreductase, EC 1.1.1.22
   H2O + UDP-D-glucose(2-) + 2 NAD(+) <=> 3 H(+) + 2 NADH(2-) + UDP-alpha-D-glucuronate(3-)  (intracellular)
   Genes: MA1_03770

Subsystem: Pentose and glucuronate interconversions